AGORA 1.03 Acinetobacter baumannii AB0057: Purine catabolism
Organism: Acinetobacter baumannii AB0057
16 reactions and 15 genes.

1. 5aizc decarboxylase (5AIZCDC)
   5-amino-1-(5-phospho-D-ribosyl)imidazole-4-carboxylate + H+ → 5-amino-1-(5-phospho-D-ribosyl)imidazole + CO2  (cytosol)
   Genes: (g.1744.peg.3262 and unknown gene) or g.1744.peg.3262

2. Adenosine Deaminase (ADA), EC 3.5.4.4
   Adenosine + H2O + H+ → Inosine + Ammonium  (cytosol)
   Genes: g.1744.peg.152 or g.1744.peg.3406

3. Purine-Nucleoside Phosphorylase (Inosine) (PUNP5), EC 2.4.2.1, 2.4.2.15
   Inosine + phosphate ⇌ Hypoxanthine + alpha-D-Ribose 1-phosphate  (cytosol)
   Genes: g.1744.peg.3545

4. Purine-Nucleoside Phosphorylase (Deoxyinosine) (PUNP6), EC 2.4.2.1, 2.4.2.4
   Deoxyinosine + phosphate ⇌ 2-Deoxy-D-ribose 1-phosphate + Hypoxanthine  (cytosol)
   Genes: g.1744.peg.3545

5. Purine-Nucleoside Phosphorylase (Deoxyadenosine) (PUNP2), EC 2.4.2.1
   2-deoxyadenosine + phosphate ⇌ 2-Deoxy-D-ribose 1-phosphate + Adenine  (cytosol)
   Genes: g.1744.peg.3545

6. Purine-Nucleoside Phosphorylase (Deoxyguanosine) (PUNP4), EC 2.4.2.1, 2.4.2.4
   Deoxyguanosine + phosphate ⇌ 2-Deoxy-D-ribose 1-phosphate + Guanine  (cytosol)
   Genes: g.1744.peg.3545

7. Guanine Deaminase (GUAD), EC 3.5.4.3
   Guanine + H2O + H+ → Ammonium + Xanthine  (cytosol)
   Genes: g.1744.peg.3402 or (g.1744.peg.152 or g.1744.peg.3406)

8. xanthine phosphoribosyltransferase (XPPT), EC 2.4.2.22, 2.4.2.8
   5-Phospho-alpha-D-ribose 1-diphosphate + Xanthine → Diphosphate + Xanthosine 5-phosphate  (cytosol)
   Genes: g.1744.peg.3688 or g.1744.peg.2659

9. Xanthine:NAD+ Oxidoreductase (r0502)
   H2O + NAD+ + Xanthine → H+ + NADH + Urate  (cytosol)
   Genes: g.1744.peg.1540 or (unknown gene and g.1744.peg.1928 and unknown gene)

10. urate[c]:oxygen oxidoreductase (URAOX), EC 1.7.3.3
   H2O + O2 + Urate ⇌ 5-Hydroxyisourate + Hydrogen peroxide  (cytosol)
   Genes: g.1744.peg.2930

11. Purine-Nucleoside Phosphorylase (Guanosine) (PUNP3), EC 2.4.2.1, 2.4.2.15
   Guanosine + phosphate ⇌ Guanine + alpha-D-Ribose 1-phosphate  (cytosol)
   Genes: g.1744.peg.3545

12. adenosine hydrolase (ADNUC), EC 3.2.2.1, 3.2.2.7, 3.2.2.8
   Adenosine + H2O → Adenine + D-ribose  (cytosol)
   Genes: g.1744.peg.1293

13. Allantoate amidinohydrolase (ALLTAH)
   allantoate + H2O ⇌ (-)-Ureidoglycolate + Urea  (cytosol)
   Genes: g.1744.peg.2768

14. Ureidoglycine aminohydrolase (URDGLYAH)
   H2O + Ureidoglycine ⇌ Ammonium + (-)-Ureidoglycolate  (cytosol)
   Genes: g.1744.peg.2538

15. (S)(+)-Allantoin racemase (ALLTNR)
   Allantoin ⇌ (R)-Allantoin  (cytosol)
   Genes: g.1744.peg.236

16. 5-Nucleotidase (IMP) (NTD11), EC 3.1.3.5, 3.1.3.99
   H2O + IMP → Inosine + phosphate  (cytosol)
   Genes: g.1744.peg.1099